Model Exported from COBRA Toolbox (emilpaulitz/PCM): MetaCyc:assimilatory sulfate reduction II
Organism: an organism or community that the file does not name
7 reactions and 7 genes.

1. APS reductase (APSR_h_EXP_1), EC 1.8.4.9
   2 Glutathione + Adenosine 5-phosphosulfate + 1.40205 prot_G00377 → Adenosine 5-monophosphate + 2 H+, proton + Sulfite + Glutathione disulfide  (chloroplast)
   Genes: ATAre_2_1G54660

2. ATP sulfurylase (ATPSL_h_EXP_1), EC 2.7.7.4
   Adenosine 5-triphosphate + H+, proton + Sulfate + 5.67035 prot_G00744 → Diphosphate, Pyrophosphate + Adenosine 5-phosphosulfate  (chloroplast)
   Genes: ATAre_2_3G32020

3. APS reductase (APSR_h_EXP_2), EC 1.8.4.9
   2 Glutathione + Adenosine 5-phosphosulfate + 1.43201 prot_G00998 → Adenosine 5-monophosphate + 2 H+, proton + Sulfite + Glutathione disulfide  (chloroplast)
   Genes: ATAre_2_4G14750

4. ATP sulfurylase (ATPSL_h_EXP_2), EC 2.7.7.4
   Adenosine 5-triphosphate + H+, proton + Sulfate + 5.73776 prot_G01115 → Diphosphate, Pyrophosphate + Adenosine 5-phosphosulfate  (chloroplast)
   Genes: ATAre_2_4G21900

5. APS reductase (APSR_h_EXP_3), EC 1.8.4.9
   2 Glutathione + Adenosine 5-phosphosulfate + 1.40298 prot_G01177 → Adenosine 5-monophosphate + 2 H+, proton + Sulfite + Glutathione disulfide  (chloroplast)
   Genes: ATAre_2_4G29040

6. ATP sulfurylase (ATPSL_h_EXP_3), EC 2.7.7.4
   Adenosine 5-triphosphate + H+, proton + Sulfate + 5.76409 prot_G01213 → Diphosphate, Pyrophosphate + Adenosine 5-phosphosulfate  (chloroplast)
   Genes: ATAre_2_5G42580

7. SO3 reductase (SO3R_h), EC 1.8.7.1
   7 H+, proton + Sulfite + 6 Reduced ferredoxin + 1.84182 prot_G01514 → 3 H2O, water + 6 Oxidized ferredoxin + Hydrosulfide  (chloroplast)
   Genes: ATAre_2_5G13440

Genes: ATAre_2_1G54660, ATAre_2_4G14750, ATAre_2_4G29040, ATAre_2_3G32020, ATAre_2_4G21900, ATAre_2_5G42580, ATAre_2_5G13440